B_producta (DriesClose/Validation-PaRMMoSaHN): sucrose degradation VII (sucrose 3-dehydrogenase)
Organism: an organism or community that the file does not name
3 reactions and 1 gene.

1. ATP:D-fructose 6-phosphotransferase (rxn00547_c0), EC 2.7.1.4
   ATP + D-Fructose → H+ + ADP + D-fructose-6-phosphate  (cytosol)
   Genes: OCPOBL_15080

2. ATP:D-fructose 6-phosphotransferase (rxn15081_c0), EC 2.7.1.4
   ATP + D-Fructose → H+ + ADP + 6-O-phosphonato-beta-D-fructofuranose  (cytosol)
   Genes: OCPOBL_15080

3. ATP:D-fructose 6-phosphotransferase (rxn15435_c0), EC 2.7.1.4
   ATP + FRUCTOSE → H+ + ADP + 6-O-phosphonato-beta-D-fructofuranose  (cytosol)
   Genes: OCPOBL_15080